One subsystem of Andres (Talon-Jost/SynCom), a genome-scale metabolic model of an organism or community that the file does not name: 6 reactions and 2 genes.

reaction | equation | compartment | EC | gene rule | PMID
alpha,alpha-Trehalose glucohydrolase | H2O + TRHL → 2 D-Glucose | cytosol | 3.2.1.28 | gnl_DSMZ_unitig_0_quiver_consensus_4742865_4744625 | -
ATP:D-glucose 6-phosphotransferase | D-Glucose + ATP → H+ + ADP + D-glucose-6-phosphate | cytosol | 2.7.1.1, 2.7.1.2 | gnl_DSMZ_unitig_0_quiver_consensus_5282915_5281983 | -
R06103 | H2O + TRHL → 2 ALPHA-D-GLUCOSE | cytosol | 3.2.1.28 | gnl_DSMZ_unitig_0_quiver_consensus_4742865_4744625 | -
ATP:alpha-D-glucose 6-phosphotransferase | ATP + ALPHA-D-GLUCOSE → H+ + ADP + 6-O-phosphonato-alpha-D-glucopyranose | cytosol | 2.7.1.1, 2.7.1.2 | gnl_DSMZ_unitig_0_quiver_consensus_5282915_5281983 | -
Trehalase | H2O + TRHL → 2 beta-D-Glucose | cytosol | 3.2.1.28 | gnl_DSMZ_unitig_0_quiver_consensus_4742865_4744625 | -
ATP:beta-D-glucose 6-phosphotransferase | beta-D-Glucose + ATP → H+ + ADP + beta-D-Glucose 6-phosphate | cytosol | 2.7.1.1, 2.7.1.2 | gnl_DSMZ_unitig_0_quiver_consensus_5282915_5281983 | -

Subsystem: trehalose degradation II (cytosolic)